1499681.0 (lanl/friendlyNets): molybdenum cofactor biosynthesis
Organism: Collinsella sp. MS5
6 reactions and 5 genes.
The model file names no subsystems; reactions are grouped by the subsystem or pathway that their identifiers have in BiGG, VMH, KEGG or MetaCyc, so a group may be only a fragment of its pathway.

reaction | equation | compartment | EC | gene rule | PMID
rxn45425_c0 | A(H2) + S-Adenosyl-L-methionine + GTP <=> 5'-Deoxyadenosine + an oxidized electron carrier + (8S)-3',8-cyclo-7,8-dihydroguanosine 5'-triphosphate + L-Methionine + H+ | cytosol | 4.1.99.22 | MBU9062204.1 | -
rxn45996_c0 | H2O + (8S)-3',8-cyclo-7,8-dihydroguanosine 5'-triphosphate <=> PPi + 8-amino-2,12,12-trihydroxy-4,4a,5a,6,9,10,11,11a,12,12a-decahydro-[1,3,2]dioxaphosphinino[4',5':5,6]pyrano[3,2-g]pteridine 2-oxide | cytosol | 4.6.1.17 | MBU9062203.1 | -
rxn41896_c0 | 8-amino-2,12,12-trihydroxy-4,4a,5a,6,9,10,11,11a,12,12a-decahydro-[1,3,2]dioxaphosphinino[4',5':5,6]pyrano[3,2-g]pteridine 2-oxide + 2 Thiocarboxylated-MPT-synthases + H2O <=> Molybdopterin + 2 C-terminal Gly-Gly residue + 4 H+ | cytosol | 2.8.1.12 | MBU9062520.1 | -
thiocarboxylated molybdopterin synthase:cyclic pyranopterin monophosphate sulfurtransferase | 2 MPT-Synthases + Molybdopterin => H2O + 8-amino-2,12,12-trihydroxy-4,4a,5a,6,9,10,11,11a,12,12a-decahydro-[1,3,2]dioxaphosphinino[4',5':5,6]pyrano[3,2-g]pteridine 2-oxide + 2 Thiocarboxylated-MPT-synthases | cytosol | 2.8.1.12 | MBU9062520.1 | -
ATP:molybdopterin adenylyltransferase | ATP + Molybdopterin <=> PPi + 5'-O-{[({[(5aR,8R,9aR)-2-amino-4-oxo-6-sulfanyl-7-sulfido-3,5,5a,8,9a,10-hexahydro-4H-pyrano[3,2-g]pteridin-8-yl]methoxy}phosphinato)oxy]phosphinato}adenosine | cytosol | 2.7.7.75 | MBU9062968.1 | -
adenylyl-molybdopterin:molybdate molybdate transferase (AMP-forming) | Molybdate + 5'-O-{[({[(5aR,8R,9aR)-2-amino-4-oxo-6-sulfanyl-7-sulfido-3,5,5a,8,9a,10-hexahydro-4H-pyrano[3,2-g]pteridin-8-yl]methoxy}phosphinato)oxy]phosphinato}adenosine + H+ => Mo-molybdopterin + H2O + AMP | cytosol | 2.10.1.1 | MBU9062967.1 | -